bin53.fa_assembly.RAST.mdl (vicru93/Community-scale-metabolic-modelling-in-AD): Alanine, aspartate and glutamate metabolism
Organism: an organism or community that the file does not name
17 reactions and 43 genes.
The model file names no subsystems; reactions are grouped by the subsystem or pathway that their identifiers have in BiGG, VMH, KEGG or MetaCyc, so a group may be only a fragment of its pathway.

1. L-Alanine:glyoxylate aminotransferase (rxn00272_c0), EC 2.6.1.44
   L-Alanine + Glyoxalate <=> Pyruvate + Glycine  (cytosol)
   Genes: bin53.fa_assembly.RAST.CDS.1039

2. L-Alanine:2-oxoglutarate aminotransferase (rxn00191_c0), EC 2.6.1.2
   2-Oxoglutarate + L-Alanine <=> Pyruvate + L-Glutamate  (cytosol)
   Genes: bin53.fa_assembly.RAST.CDS.699_mRNA and bin53.fa_assembly.RAST.CDS.699

3. L-Alanine:NAD+ oxidoreductase (deaminating) (rxn00278_c0), EC 1.4.1.1
   H2O + NAD + L-Alanine <=> NADH + NH3 + Pyruvate + H+  (cytosol)
   Genes: bin53.fa_assembly.RAST.CDS.1385 and bin53.fa_assembly.RAST.CDS.1385_mRNA

4. L-Glutamate:NAD+ oxidoreductase (deaminating) (rxn00182_c0), EC 1.4.1.2, 1.4.1.3, 1.4.1.4
   H2O + NAD + L-Glutamate <=> NADH + NH3 + 2-Oxoglutarate + H+  (cytosol)
   Genes: bin53.fa_assembly.RAST.CDS.1687

5. 4-Aminobutanoate:2-oxoglutarate aminotransferase (rxn01204_c0), EC 2.6.1.19
   2-Oxoglutarate + GABA <=> L-Glutamate + 4-Oxobutanoate  (cytosol)
   Genes: bin53.fa_assembly.RAST.CDS.2423 and bin53.fa_assembly.RAST.CDS.2423_mRNA

6. L-Glutamate:ammonia ligase (ADP-forming) (rxn00187_c0), EC 6.3.1.2
   ATP + NH3 + L-Glutamate => ADP + Phosphate + L-Glutamine + H+  (cytosol)
   Genes: bin53.fa_assembly.RAST.CDS.582 and bin53.fa_assembly.RAST.CDS.582_mRNA

7. L-Glutamine amidohydrolase (rxn00189_c0), EC 6.3.5.5, 3.5.1.2, 3.5.1.38, 6.3.5.4
   H2O + L-Glutamine => NH3 + L-Glutamate  (cytosol)
   Genes: bin53.fa_assembly.RAST.CDS.2311 and bin53.fa_assembly.RAST.CDS.584 and bin53.fa_assembly.RAST.CDS.483 and bin53.fa_assembly.RAST.CDS.2518_mRNA and bin53.fa_assembly.RAST.CDS.584_mRNA and bin53.fa_assembly.RAST.CDS.2518 and bin53.fa_assembly.RAST.CDS.323 and bin53.fa_assembly.RAST.CDS.483_mRNA

8. L-Glutamate:NADP+ oxidoreductase (deaminating) (rxn00184_c0), EC 1.4.1.3, 1.4.1.4
   H2O + NADP + L-Glutamate <=> NADPH + NH3 + 2-Oxoglutarate + H+  (cytosol)
   Genes: bin53.fa_assembly.RAST.CDS.1687 or (bin53.fa_assembly.RAST.CDS.1994 and bin53.fa_assembly.RAST.CDS.1994_mRNA and bin53.fa_assembly.RAST.CDS.266 and bin53.fa_assembly.RAST.CDS.815 and bin53.fa_assembly.RAST.CDS.3116 and bin53.fa_assembly.RAST.CDS.3116_mRNA and bin53.fa_assembly.RAST.CDS.266_mRNA and bin53.fa_assembly.RAST.CDS.815_mRNA)

9. L-Aspartate:2-oxoglutarate aminotransferase (rxn00260_c0), EC 2.6.1.1
   2-Oxoglutarate + L-Aspartate <=> L-Glutamate + Oxaloacetate  (cytosol)
   Genes: (bin53.fa_assembly.RAST.CDS.2776_mRNA and bin53.fa_assembly.RAST.CDS.1331 and bin53.fa_assembly.RAST.CDS.1331_mRNA and bin53.fa_assembly.RAST.CDS.1602_mRNA and bin53.fa_assembly.RAST.CDS.1602 and bin53.fa_assembly.RAST.CDS.2776 and bin53.fa_assembly.RAST.CDS.3243) or bin53.fa_assembly.RAST.CDS.3243

10. L-Glutamate:NADP+ oxidoreductase (transaminating) (rxn00085_c0), EC 1.4.1.13
   NADP + 2 L-Glutamate <=> NADPH + 2-Oxoglutarate + L-Glutamine + H+  (cytosol)
   Genes: bin53.fa_assembly.RAST.CDS.1994 and bin53.fa_assembly.RAST.CDS.1994_mRNA and bin53.fa_assembly.RAST.CDS.266 and bin53.fa_assembly.RAST.CDS.815 and bin53.fa_assembly.RAST.CDS.3116 and bin53.fa_assembly.RAST.CDS.3116_mRNA and bin53.fa_assembly.RAST.CDS.266_mRNA and bin53.fa_assembly.RAST.CDS.815_mRNA

11. L-aspartate:L-glutamine amido-ligase (AMP-forming) (rxn00416_c0), EC 6.3.5.4
   H2O + ATP + L-Aspartate + L-Glutamine => PPi + AMP + L-Glutamate + 2 H+ + L-Asparagine  (cytosol)

12. L-Asparagine amidohydrolase (rxn00342_c0), EC 3.5.1.38, 3.5.1.1
   H2O + L-Asparagine => NH3 + L-Aspartate  (cytosol)
   Genes: bin53.fa_assembly.RAST.CDS.1858_mRNA and bin53.fa_assembly.RAST.CDS.1858

13. L-Aspartic acid:oxygen oxidoreductase (deaminating) (rxn00262_c0), EC 1.4.3.2, 1.4.3.16
   H2O + O2 + L-Aspartate => NH3 + H2O2 + Oxaloacetate  (cytosol)
   Genes: bin53.fa_assembly.RAST.CDS.1367 and bin53.fa_assembly.RAST.CDS.1367_mRNA

14. L-Citrulline:L-aspartate ligase (AMP-forming) (rxn01434_c0), EC 6.3.4.5
   ATP + L-Aspartate + Citrulline => PPi + AMP + 2 H+ + L-Argininosuccinate  (cytosol)
   Genes: bin53.fa_assembly.RAST.CDS.2266 and bin53.fa_assembly.RAST.CDS.2266_mRNA

15. 2-(Nomega-L-arginino)succinate arginine-lyase (fumarate-forming) (rxn00802_c0), EC 4.3.2.1
   L-Argininosuccinate => L-Arginine + Fumarate  (cytosol)

16. L-glutamine:D-fructose-6-phosphate isomerase (deaminating) (rxn00555_c0), EC 2.6.1.16
   L-Glutamine + D-fructose-6-phosphate => L-Glutamate + D-Glucosamine phosphate  (cytosol)

17. Carbon-dioxide:ammonia ligase (ADP-forming,carbamate-phosphorylating) (rxn00113_c0), EC 6.3.4.16
   H2O + 2 ATP + CO2 + NH3 => 2 ADP + Phosphate + 3 H+ + Carbamoylphosphate  (cytosol)
   Genes: bin53.fa_assembly.RAST.CDS.2404 and bin53.fa_assembly.RAST.CDS.2404_mRNA and bin53.fa_assembly.RAST.CDS.1181 and bin53.fa_assembly.RAST.CDS.1181_mRNA

Genes: bin53.fa_assembly.RAST.CDS.1367, bin53.fa_assembly.RAST.CDS.1367_mRNA, bin53.fa_assembly.RAST.CDS.699_mRNA, bin53.fa_assembly.RAST.CDS.699, bin53.fa_assembly.RAST.CDS.1039, bin53.fa_assembly.RAST.CDS.1687, bin53.fa_assembly.RAST.CDS.2423, bin53.fa_assembly.RAST.CDS.2423_mRNA, bin53.fa_assembly.RAST.CDS.582, bin53.fa_assembly.RAST.CDS.582_mRNA, bin53.fa_assembly.RAST.CDS.2404, bin53.fa_assembly.RAST.CDS.2404_mRNA, bin53.fa_assembly.RAST.CDS.1181, bin53.fa_assembly.RAST.CDS.1181_mRNA, bin53.fa_assembly.RAST.CDS.2311, bin53.fa_assembly.RAST.CDS.584, bin53.fa_assembly.RAST.CDS.483, bin53.fa_assembly.RAST.CDS.2518_mRNA, bin53.fa_assembly.RAST.CDS.584_mRNA, bin53.fa_assembly.RAST.CDS.2518, bin53.fa_assembly.RAST.CDS.323, bin53.fa_assembly.RAST.CDS.483_mRNA, bin53.fa_assembly.RAST.CDS.1994, bin53.fa_assembly.RAST.CDS.1994_mRNA, bin53.fa_assembly.RAST.CDS.266, bin53.fa_assembly.RAST.CDS.815, bin53.fa_assembly.RAST.CDS.3116, bin53.fa_assembly.RAST.CDS.3116_mRNA, bin53.fa_assembly.RAST.CDS.266_mRNA, bin53.fa_assembly.RAST.CDS.815_mRNA, bin53.fa_assembly.RAST.CDS.1385, bin53.fa_assembly.RAST.CDS.1385_mRNA, bin53.fa_assembly.RAST.CDS.2776_mRNA, bin53.fa_assembly.RAST.CDS.1331, bin53.fa_assembly.RAST.CDS.1331_mRNA, bin53.fa_assembly.RAST.CDS.1602_mRNA, bin53.fa_assembly.RAST.CDS.1602, bin53.fa_assembly.RAST.CDS.2776, bin53.fa_assembly.RAST.CDS.3243, bin53.fa_assembly.RAST.CDS.2266, bin53.fa_assembly.RAST.CDS.2266_mRNA, bin53.fa_assembly.RAST.CDS.1858_mRNA, bin53.fa_assembly.RAST.CDS.1858